Pantothenate and CoA biosynthesis in Gardnerella vaginalis
Subsystem of 2702.331 (emmamglass/bacterialvaginosis_interactions), a genome-scale metabolic model of Gardnerella vaginalis. It holds 9 reactions and 6 genes.
The model file names no subsystems; reactions are grouped by the subsystem or pathway that their identifiers have in BiGG, VMH, KEGG or MetaCyc, so a group may be only a fragment of its pathway.
Identifiers like gvh:HMPREF9231_0081 are KEGG genes, often of other species, which seem to stand in for this genome's matching genes.

reaction | equation | compartment | EC | gene rule | PMID
(R)-Pantoate:NADP+ 2-oxidoreductase | NADP + Pantoate <=> NADPH + 2-Dehydropantoate + H+ | cytosol | 1.1.1.169 | gvh:HMPREF9231_0081 | -
Acetolactate Synthase | 2 Pyruvate + H+ => ALCTT + CO2 | cytosol | 2.2.1.6 | gvg:HMPREF0421_20896 | -
CoA:apo-[acyl-carrier-protein] pantetheinephosphotransferase | apo-ACP + CoA <=> ACP + Adenosine 3-5-bisphosphate | cytosol | 2.7.8.-, 2.7.8.7 | gvh:HMPREF9231_0309 | -
ATP:pantothenate 4'-phosphotransferase | Pantetheine + ATP <=> Phosphopantetheine + ADP + H+ | cytosol | 2.7.1.33, 2.7.1.34 | gvg:HMPREF0421_20922 | -
Pantetheine-Phosphate Adenylyltransferase | Phosphopantetheine + ATP => Dephospho-CoA + PPi | cytosol | 2.7.7.3 | gvh:HMPREF9231_0402 | -
Dephospho-Coa Kinase | ATP + Dephospho-CoA => ADP + CoA + H+ | cytosol | 2.7.1.24 | gvg:HMPREF0421_20978 | -
ATP:pantothenate 4'-phosphotransferase | N-Pantothenoylcysteine + ATP <=> (R)-4'-Phosphopantothenoyl-L-cysteine + ADP + H+ | cytosol | 2.7.1.33 | gvg:HMPREF0421_20922 | -
(R)-pantetheine amidohydrolase | H2O + Pantetheine <=> PAN + Cysteamine | cytosol | 3.5.1.92 | - | -
ATP:pantothenate 4'-phosphotransferase | PAN + ATP <=> 4-phosphopantothenate + ADP + H+ | cytosol | 2.7.1.33 | gvg:HMPREF0421_20922 | -